AGORA2 Escherichia coli MS 115 1: Fatty acid biosynthesis
Organism: Escherichia coli MS 115 1
3 reactions and 2 genes.

1. 3-Hydroxy-OPC4-CoA :NAD+ Oxidoreductase
   3-Hydroxy-OPC4-CoA + NAD+ <-> 3-Oxo-OPC4-CoA + H+ + NADH  (cytosol)
   Genes: HMPREF9540_RS12490 or HMPREF9540_RS07030

2. 3-Hydroxy-OPC6-CoA:NAD+ Oxidoreductase
   3-Hydroxy-OPC6-CoA + NAD+ <-> 3-Oxo-OPC6-CoA + H+ + NADH  (cytosol)
   Genes: HMPREF9540_RS12490 or HMPREF9540_RS07030

3. 3-Hydroxy-OPC8-CoA:NAD+ Oxidoreductase
   3-Hydroxy-OPC8-CoA + NAD+ <-> 3-Oxo-OPC8-CoA + H+ + NADH  (cytosol)
   Genes: HMPREF9540_RS07030 or HMPREF9540_RS12490

Genes: HMPREF9540_RS12490, HMPREF9540_RS07030